Nitrogen metabolism in Saccharomyces cerevisiae S288C
Subsystem of The Consensus Genome-Scale Metabolic Model of Yeast (hongzhonglu/digital_cell_course), a genome-scale metabolic model of Saccharomyces cerevisiae S288C. It holds 6 reactions and 2 genes.

1. bicarbonate formation (r_1664)
   CO2 + H2O <-> bicarbonate + H+  (mitochondrion)

2. bicarbonate formation (r_1665)
   CO2 + H2O <-> bicarbonate + H+  (nucleus)

3. bicarbonate formation (r_1668)
   CO2 + H2O <-> bicarbonate + H+  (extracellular)

4. nitric oxide, NADH2:oxygen oxidoreductase (r_4254), EC 1.14.12.17
   NADH + 2 oxygen + 2 nitric oxide -> H+ + NAD + 2 nitrate  (cytoplasm)
   Genes: YHB1 [YGR234W]
   Note: added after new annotation (PR #142) | MetaNetX ID curated (PR #220) | KEGG ID curated (PR #220)

5. nitric oxide, NADPH2:oxygen oxidoreductase (r_4255), EC 1.14.12.17
   NADPH + 2 oxygen + 2 nitric oxide -> H+ + NADP(+) + 2 nitrate  (cytoplasm)
   Genes: YHB1 [YGR234W]
   Note: added after new annotation (PR #142)

6. ethylnitronate:oxygen 2-oxidoreductase (nitrite-forming) (r_4273), EC 1.13.12.16
   FMNH2 + oxygen + Ethylnitronate <-> acetaldehyde + FMN + 2 H+ + H2O + Nitrite  (cytoplasm)
   Genes: YJR149W
   Note: added after new annotation (PR #142)